One subsystem of Bacteroides sp. 3_1_23 (cgj-tang/MAMBO_MCMC_run), a genome-scale metabolic model of Bacteroides sp.: 10 reactions and 3 genes.
The model file names no subsystems; reactions are grouped by the subsystem or pathway that their identifiers have in BiGG, VMH, KEGG or MetaCyc, so a group may be only a fragment of its pathway.

reaction | equation | compartment | EC | gene rule | PMID
Peptidoglycan subunit synthesis | Peptidoglycan polymer (n-1 subunits) + H+ + Undecaprenyl-diphospho-N-acetylmuramoyl-(N-acetylglucosamine)-L-ala-D-glu-meso-2,6-diaminopimeloyl-D-ala-D-ala => Peptidoglycan polymer (n subunits) + CO2 + Undecaprenyl diphosphate | cytosol | - | 0000000.0.peg.1042 [g602] or 0000000.0.peg.3063 [g603] | -
myristoyl-lipoteichoic acid synthesis (n=24), linked, N-acetylglucosamine substituted | Myristoyllipoteichoic acid (n=24), linked, unsubstituted + 24 UDP-N-acetyl-alpha-D-glucosamine(2-) <=> 24 H+ + Myristoyllipoteichoic acid (n=24), linked, N-acetyl-D-glucosamine + 24 UDP | cytosol | 2.7.8.- | 0000000.0.peg.870 [g38] | -
palmitoyl-lipoteichoic acid synthesis (n=24), linked, N-acetylglucosamine substituted | Palmitoyllipoteichoic acid (n=24), linked, unsubstituted + 24 UDP-N-acetyl-alpha-D-glucosamine(2-) <=> 24 H+ + Palmitoyllipoteichoic acid (n=24), linked, N-acetyl-D-glucosamine + 24 UDP | cytosol | 2.7.8.- | 0000000.0.peg.870 [g38] | -
stearoyl-lipoteichoic acid synthesis (n=24), linked, N-acetylglucosamine substituted | Stearoyllipoteichoic acid (n=24), linked, unsubstituted + 24 UDP-N-acetyl-alpha-D-glucosamine(2-) <=> 24 H+ + Stearoyllipoteichoic acid (n=24), linked, N-acetyl-D-glucosamine + 24 UDP | cytosol | 2.7.8.- | 0000000.0.peg.870 [g38] | -
anteisopentadecanoyl-lipoteichoic acid synthesis (n=24), linked, N-acetylglucosamine substituted | Anteisopentadecanoyllipoteichoic acid (n=24), linked, unsubstituted + 24 UDP-N-acetyl-alpha-D-glucosamine(2-) <=> Anteisopentadecanoyllipoteichoic acid (n=24), linked, N-acetyl-D-glucosamine + 24 H+ + 24 UDP | cytosol | 2.7.8.- | 0000000.0.peg.870 [g38] | -
anteisoheptadecanoyl-lipoteichoic acid synthesis (n=24), linked, N-acetylglucosamine substituted | Anteisoheptadecanoyllipoteichoic acid (n=24), linked, unsubstituted + 24 UDP-N-acetyl-alpha-D-glucosamine(2-) <=> Anteisoheptadecanoyllipoteichoic acid (n=24), linked, N-acetyl-D-glucosamine + 24 H+ + 24 UDP | cytosol | 2.7.8.- | 0000000.0.peg.870 [g38] | -
isotetradecanoyl-lipoteichoic acid synthesis (n=24), linked, N-acetylglucosamine substituted | Isotetradecanoyllipoteichoic acid (n=24), linked, unsubstituted + 24 UDP-N-acetyl-alpha-D-glucosamine(2-) <=> 24 H+ + Isotetradecanoyllipoteichoic acid (n=24), linked, N-acetyl-D-glucosamine + 24 UDP | cytosol | 2.7.8.- | 0000000.0.peg.870 [g38] | -
isopentadecanoyl-lipoteichoic acid synthesis (n=24), linked, N-acetylglucosamine substituted | Isopentadecanoyllipoteichoic acid (n=24), linked, unsubstituted + 24 UDP-N-acetyl-alpha-D-glucosamine(2-) <=> 24 H+ + Isopentadecanoyllipoteichoic acid (n=24), linked, N-acetyl-D-glucosamine + 24 UDP | cytosol | 2.7.8.- | 0000000.0.peg.870 [g38] | -
isohexadecanoyl-lipoteichoic acid synthesis (n=24), linked, N-acetylglucosamine substituted | Isohexadecanoyllipoteichoic acid (n=24), linked, unsubstituted + 24 UDP-N-acetyl-alpha-D-glucosamine(2-) <=> 24 H+ + Isohexadecanoyllipoteichoic acid (n=24), linked, N-acetyl-D-glucosamine + 24 UDP | cytosol | 2.7.8.- | 0000000.0.peg.870 [g38] | -
isoheptadecanoyl-lipoteichoic acid synthesis (n=24), linked, N-acetylglucosamine substituted | Isoheptadecanoyllipoteichoic acid (n=24), linked, unsubstituted + 24 UDP-N-acetyl-alpha-D-glucosamine(2-) <=> 24 H+ + Isoheptadecanoyllipoteichoic acid (n=24), linked, N-acetyl-D-glucosamine + 24 UDP | cytosol | 2.7.8.- | 0000000.0.peg.870 [g38] | -

Subsystem: Cell wall biosynthesis